Organism: Bos taurus
Category: Metabolic

Description
A triglyceride (TG, triacylglycerol, TAG, or triacylglyceride) is an ester derived from glycerol and three fatty acids. Triglycerides are the main constituents of body fat in humans and other animals, as well as vegetable fat. They are also present in the blood to enable the bidirectional transference of adipose fat and blood glucose from the liver, and are a major component of human skin oils (Wikipedia). De novo biosynthesis of triglycerides is also known as the phosphatidic acid pathway, and it is mainly associated with the liver and adipose tissue. All membrane-localized enzymes are coloured dark green in the image. First, dihydroxyacetone phosphate (or glycerone phosphate) from glycolysis is used by the cytosolic enzyme glycerol-3-phosphate dehydrogenase [NAD(+)] to synthesize sn-glycerol 3-phosphate. Second, the mitochondrial outer membrane enzyme glycerol-3-phosphate acyltransferase esterifies an acyl-group to the sn-1 position of sn-glycerol 3-phosphate to form 1-acyl-sn-glycerol 3-phosphate (lysophosphatidic acid or LPA). The next three steps are localized to the endoplasmic reticulum membrane. The enzyme 1-acyl-sn-glycerol-3-phosphate acyltransferase converts LPA into phosphatidic acid (1,2-diacyl-sn-glycerol 3-phosphate) by esterifying an acyl-group to the sn-2 position of the glycerol backbone. Next, magnesium-dependent phosphatidate phosphatase catalyzes the conversion of phosphatidic acid into diacylglycerol. Last, the enzyme diacylglycerol O-acyltransferase synthesizes triacylglycerol from diacylglycerol and a fatty acyl-CoA.

Reactions and transport
1. NADH + Dihydroxyacetone phosphate + Hydrogen Ion => NAD + Glycerol 3-phosphate; catalyst: Glycerol-3-phosphate dehydrogenase [NAD(+)], cytoplasmic (GPD1)
2. Isoeicosanoyl-CoA + Glycerol 3-phosphate => Coenzyme A + LPA(i-20:0/0:0); catalyst: Dihydroxyacetone phosphate acyltransferase (GNPAT)
3. Transport: LPA(i-20:0/0:0) [Mitochondrial Outer Membrane] => LPA(i-20:0/0:0) [Endoplasmic Reticulum Membrane]
4. LPA(i-20:0/0:0) + Isohexadecanoyl-CoA => Coenzyme A + PA(i-20:0/i-16:0); catalyst: 1-acyl-sn-glycerol-3-phosphate acyltransferase alpha (AGPAT1)
5. Water + PA(i-20:0/i-16:0) => DG(i-20:0/i-16:0/0:0) + Phosphate; catalyst: Lipin 1 (LPIN1)
6. Isotetracosanoyl-CoA + DG(i-20:0/i-16:0/0:0) => Coenzyme A + TG(i-20:0/i-16:0/i-24:0); catalyst: Diacylglycerol O-acyltransferase 1 (DGAT1)

Linked pathways
Glycolysis via Dihydroxyacetone phosphate

Proteins
Glycerol-3-phosphate dehydrogenase [NAD(+)], cytoplasmic (GPD1, Q5EA88); Dihydroxyacetone phosphate acyltransferase (GNPAT, A4IF87); Lipin 1 (LPIN1, E1BPE8); Diacylglycerol O-acyltransferase 1 (DGAT1, Q8MK44); 1-acyl-sn-glycerol-3-phosphate acyltransferase alpha (AGPAT1, Q95JH2)

Metabolites
Coenzyme A; DG(i-20:0/i-16:0/0:0); Dihydroxyacetone phosphate; Glycerol 3-phosphate; Hydrogen Ion; Isoeicosanoyl-CoA; Isohexadecanoyl-CoA; Isotetracosanoyl-CoA; LPA(i-20:0/0:0); NAD; NADH; PA(i-20:0/i-16:0); Phosphate; TG(i-20:0/i-16:0/i-24:0); Water

Pathway: De Novo Triacylglycerol Biosynthesis TG(i-20:0/i-16:0/i-24:0) (SMP0111237, PW112280)